One subsystem of KBase model GCF_000253015.1, a genome-scale metabolic model of Bartonella clarridgeiae 73: 8 reactions and 5 genes.
The model file names no subsystems; reactions are grouped by the subsystem or pathway that their identifiers have in BiGG, VMH, KEGG or MetaCyc, so a group may be only a fragment of its pathway.

1. rxn03012, EC 3.5.99.-
   L-2-Amino-6-oxopimelate -> H2O + H+ + tetrahydrodipicolinate  (cytosol)

2. Succinyl-CoA:2,3,4,5-tetrahydropyridine-2,6-dicarboxylate N-succinyltransferase, EC 2.3.1.117
   CoA + N-Succinyl-L-2-amino-6-oxopimelate -> H2O + Succinyl-CoA + tetrahydrodipicolinate  (cytosol)
   Genes: BARCL_RS00360

3. N-Succinyl-LL-2,6-diaminoheptanedioate amidohydrolase, EC 3.5.1.18
   H2O + N-Succinyl-L-2,6-diaminopimelate <-> Succinate + LL-2,6-Diaminopimelate  (cytosol)
   Genes: BARCL_RS00240

4. LL-2,6-Diaminoheptanedioate 2-epimerase, EC 5.1.1.7
   LL-2,6-Diaminopimelate <-> meso-2,6-Diaminopimelate  (cytosol)
   Genes: BARCL_RS06330

5. UDP-N-acetylmuramoyl-L-alanyl-D-glutamate:(L)-meso-2,6-diaminoheptanedioate gamma-ligase (ADP-forming), EC 6.3.2.13
   ATP + meso-2,6-Diaminopimelate + UDP-N-acetylmuramoyl-L-alanyl-D-glutamate -> ADP + Phosphate + H+ + UDP-N-acetylmuramoyl-L-alanyl-D-gamma-glutamyl-meso-2-6-diaminopimelate  (cytosol)
   Genes: BARCL_RS04650

6. UDP-N-acetylmuramoyl-L-alanyl-D-glutamyl-meso-2,6-diaminoheptanedioate:D-alanyl-D-alanine ligase(ADP-forming), EC 6.3.2.10, 6.3.2.15
   ATP + Ala-Ala + UDP-N-acetylmuramoyl-L-alanyl-D-gamma-glutamyl-meso-2-6-diaminopimelate -> ADP + Phosphate + H+ + UDP-N-acetylmuramoyl-L-alanyl-D-glutamyl-6-carboxy-L-lysyl-D-alanyl- D-alanine  (cytosol)

7. meso-2,6-diaminoheptanedioate carboxy-lyase (L-lysine-forming), EC 4.1.1.20
   H+ + meso-2,6-Diaminopimelate -> CO2 + L-Lysine  (cytosol)
   Genes: BARCL_RS06150

8. 2,3,4,5-Tetrahydrodipicolinate:NADP+ oxidoreductase, EC 1.3.1.26
   NADPH + H+ + Dihydrodipicolinate -> NADP + tetrahydrodipicolinate  (cytosol)

Genes: BARCL_RS06330, BARCL_RS04650, BARCL_RS06150, BARCL_RS00360, BARCL_RS00240

Subsystem: Lysine biosynthesis